One subsystem of Lactobacillus crispatus strain UMNLC3 (Tjmoutinho/Lactobacillus), a genome-scale metabolic model of Lactobacillus crispatus: 36 reactions and 33 genes.
The model file names no subsystems; reactions are grouped by the subsystem or pathway that their identifiers have in BiGG, VMH, KEGG or MetaCyc, so a group may be only a fragment of its pathway.

1. ATP:CMP phosphotransferase, EC 2.7.4.14, 2.7.4.25
   ATP + CMP + H+ ⇌ ADP + CDP  (cytosol)
   Genes: 47770__SBML_DOTDSBML_DOT__peg_._1971

2. 2'-Deoxycytidine diphosphate:oxidized-thioredoxin 2'-oxidoreductase, EC 1.17.4.1
   CDP + trdrd → H2O + dCDP + trdox  (cytosol)
   Genes: 47770__SBML_DOTDSBML_DOT__peg_._321 and 47770__SBML_DOTDSBML_DOT__peg_._322

3. ATP:dCMP phosphotransferase, EC 2.7.4.14, 2.7.4.25
   ATP + H+ + dCMP ⇌ ADP + dCDP  (cytosol)
   Genes: 47770__SBML_DOTDSBML_DOT__peg_._1971

4. NADPH:oxidized-thioredoxin oxidoreductase, EC 1.6.4.5, 1.8.1.9
   NADPH + H+ + trdox ⇌ NADP + trdrd  (cytosol)
   Genes: 47770__SBML_DOTDSBML_DOT__peg_._1953 or 47770__SBML_DOTDSBML_DOT__peg_._989

5. 2'-Deoxyuridine 5'-triphosphate:oxydized-thioredoxin 2'-oxidoreductase, EC 1.17.4.2
   CTP + trdrd → H2O + dCTP + trdox  (cytosol)
   Genes: 47770__SBML_DOTDSBML_DOT__peg_._856

6. 2'-Deoxyuridine 5'-triphosphate:oxydized-thioredoxin 2'-oxidoreductase, EC 1.17.4.2
   UTP + trdrd → H2O + dUTP + trdox  (cytosol)
   Genes: 47770__SBML_DOTDSBML_DOT__peg_._856

7. dUTP nucleotidohydrolase, EC 3.6.1.19, 3.6.1.23
   H2O + dUTP → PPi + 2 H+ + dUMP  (cytosol)
   Genes: 47770__SBML_DOTDSBML_DOT__peg_._457

8. ATP:deoxyuridine 5'-phosphotransferase, EC 2.7.1.21
   ATP + Deoxyuridine ⇌ ADP + H+ + dUMP  (cytosol)
   Genes: 47770__SBML_DOTDSBML_DOT__peg_._914

9. ATP:dUMP phosphotransferase, EC 2.7.4.4, 2.7.4.9
   ATP + H+ + dUMP ⇌ ADP + dUDP  (cytosol)
   Genes: 47770__SBML_DOTDSBML_DOT__peg_._623

10. 5,10-Methylenetetrahydrofolate:dUMP C-methyltransferase, EC 2.1.1.45
   5-10-Methylenetetrahydrofolate + dUMP → dTMP + Dihydrofolate  (cytosol)
   Genes: 47770__SBML_DOTDSBML_DOT__peg_._2036

11. ATP:thymidine 5'-phosphotransferase, EC 2.7.1.21
   ATP + Thymidine ⇌ ADP + H+ + dTMP  (cytosol)
   Genes: 47770__SBML_DOTDSBML_DOT__peg_._914

12. ATP:dTMP phosphotransferase, EC 2.7.4.12, 2.7.4.13, 2.7.4.9
   ATP + H+ + dTMP ⇌ ADP + dTDP  (cytosol)
   Genes: 47770__SBML_DOTDSBML_DOT__peg_._493

13. 2'-Deoxyuridine 5'-diphosphate:oxidized-thioredoxin 2'-oxidoreductase, EC 1.17.4.1
   UDP + trdrd → H2O + dUDP + trdox  (cytosol)
   Genes: 47770__SBML_DOTDSBML_DOT__peg_._321 and 47770__SBML_DOTDSBML_DOT__peg_._322

14. dCMP aminohydrolase, EC 3.5.4.12
   H2O + H+ + dCMP → NH3 + dUMP  (cytosol)
   Genes: 47770__SBML_DOTDSBML_DOT__peg_._191

15. Orotidine-5'-phosphate:diphosphate phospho-alpha-D-ribosyl-transferase, EC 2.4.2.10
   PRPP + Orotate → PPi + H+ + Orotidylic acid  (cytosol)
   Genes: 47770__SBML_DOTDSBML_DOT__peg_._581

16. orotidine-5'-phosphate carboxy-lyase (UMP-forming), EC 4.1.1.23
   H+ + Orotidylic acid → CO2 + UMP  (cytosol)
   Genes: 47770__SBML_DOTDSBML_DOT__peg_._582

17. GTP:uridine 5'-phosphotransferase, EC 2.7.1.48
   GTP + Uridine ⇌ GDP + H+ + UMP  (cytosol)
   Genes: 47770__SBML_DOTDSBML_DOT__peg_._1281

18. ATP:UMP phosphotransferase, EC 2.7.4.14, 2.7.4.22, 2.7.4.4
   ATP + H+ + UMP ⇌ ADP + UDP  (cytosol)
   Genes: 47770__SBML_DOTDSBML_DOT__peg_._431 or 47770__SBML_DOTDSBML_DOT__peg_._623

19. ATP:uridine 5'-phosphotransferase, EC 2.7.1.48
   ATP + Uridine ⇌ ADP + H+ + UMP  (cytosol)
   Genes: 47770__SBML_DOTDSBML_DOT__peg_._1281

20. ITP:uridine 5'-phosphotransferase, EC 2.7.1.48
   ITP + Uridine ⇌ H+ + IDP + UMP  (cytosol)
   Genes: 47770__SBML_DOTDSBML_DOT__peg_._1281

21. ITP:cytidine 5'-phosphotransferase, EC 2.7.1.48
   ITP + Cytidine ⇌ CMP + H+ + IDP  (cytosol)
   Genes: 47770__SBML_DOTDSBML_DOT__peg_._1971

22. (S)-Dihydroorotate amidohydrolase, EC 3.5.2.3
   H2O + S-Dihydroorotate ⇌ H+ + N-Carbamoyl-L-aspartate  (cytosol)
   Genes: 47770__SBML_DOTDSBML_DOT__peg_._586

23. GTP:cytidine 5'-phosphotransferase, EC 2.7.1.-, 2.7.1.48
   GTP + Cytidine ⇌ GDP + CMP + H+  (cytosol)
   Genes: 47770__SBML_DOTDSBML_DOT__peg_._1281

24. 2',3'-Cyclic CMP 3'-nucleotidohydrolase, EC 3.1.4.16
   H2O + 2',3'-Cyclic CMP → H+ + 3'-CMP  (cytosol)
   Genes: 47770__SBML_DOTDSBML_DOT__peg_._1984

25. 2',3'-Cyclic UMP 3'-nucleotidohydrolase, EC 3.1.4.16
   H2O + 2',3'-Cyclic UMP → H+ + 3'-UMP  (cytosol)
   Genes: 47770__SBML_DOTDSBML_DOT__peg_._1984

26. UTP:L-glutamine amido-ligase (ADP-forming), EC 6.3.4.2
   H2O + ATP + L-Glutamine + UTP → ADP + Phosphate + L-Glutamate + CTP + 2 H+  (cytosol)
   Genes: 47770__SBML_DOTDSBML_DOT__peg_._358

27. UTP:ammonia ligase(ADP-forming), EC 6.3.4.2
   ATP + NH3 + UTP ⇌ ADP + Phosphate + CTP + 2 H+  (cytosol)
   Genes: 47770__SBML_DOTDSBML_DOT__peg_._358

28. hydrogen-carbonate:L-glutamine amido-ligase (ADP-forming, carbamate-phosphorylating), EC 6.3.5.5
   H2O + 2 ATP + L-Glutamine + H2CO3 → 2 ADP + Phosphate + L-Glutamate + 2 H+ + Carbamoylphosphate  (cytosol)
   Genes: (47770__SBML_DOTDSBML_DOT__peg_._1191 or 47770__SBML_DOTDSBML_DOT__peg_._587) and (47770__SBML_DOTDSBML_DOT__peg_._1192 or 47770__SBML_DOTDSBML_DOT__peg_._588)

29. Carbamoyl-phosphate:L-aspartate carbamoyltransferase, EC 2.1.3.2
   L-Aspartate + Carbamoylphosphate → Phosphate + H+ + N-Carbamoyl-L-aspartate  (cytosol)
   Genes: 47770__SBML_DOTDSBML_DOT__peg_._585

30. ATP:cytidine 5'-phosphotransferase, EC 2.7.1.-, 2.7.1.213, 2.7.1.48
   ATP + Cytidine ⇌ ADP + CMP + H+  (cytosol)
   Genes: 47770__SBML_DOTDSBML_DOT__peg_._1281

31. UTP:cytidine 5'-phosphotransferase, EC 2.7.1.48
   UTP + Cytidine ⇌ UDP + CMP + H+  (cytosol)
   Genes: 47770__SBML_DOTDSBML_DOT__peg_._1281

32. Deoxycytidine aminohydrolase, EC 3.5.4.14, 3.5.4.5
   H2O + H+ + Deoxycytidine → NH3 + Deoxyuridine  (cytosol)
   Genes: 47770__SBML_DOTDSBML_DOT__peg_._616

33. Cytidine aminohydrolase, EC 3.5.4.5
   H2O + H+ + Cytidine → NH3 + Uridine  (cytosol)
   Genes: 47770__SBML_DOTDSBML_DOT__peg_._616

34. Uridine:phosphate alpha-D-ribosyltransferase, EC 2.4.2.2, 2.4.2.3
   Phosphate + Uridine ⇌ Uracil + Ribose 1-phosphate  (cytosol)
   Genes: 47770__SBML_DOTDSBML_DOT__peg_._1056 or 47770__SBML_DOTDSBML_DOT__peg_._1057

35. uracil hydro-lyase (adding D-ribose 5-phosphate;pseudouridine-5'-phosphate-forming), EC 3.2.-.-, 4.2.1.70
   Uracil + ribose-5-phosphate → H2O + Pseudouridine 5'-phosphate  (cytosol)
   Genes: 47770__SBML_DOTDSBML_DOT__peg_._1190 and 47770__SBML_DOTDSBML_DOT__peg_._162 and 47770__SBML_DOTDSBML_DOT__peg_._1974

36. UMP:diphosphate phospho-alpha-D-ribosyltransferase, EC 2.4.2.9
   Uracil + PRPP → PPi + H+ + UMP  (cytosol)
   Genes: (47770__SBML_DOTDSBML_DOT__peg_._1299 or 47770__SBML_DOTDSBML_DOT__peg_._584) and 47770__SBML_DOTDSBML_DOT__peg_._910

Genes: 47770__SBML_DOTDSBML_DOT__peg_._1971, 47770__SBML_DOTDSBML_DOT__peg_._856, 47770__SBML_DOTDSBML_DOT__peg_._582, 47770__SBML_DOTDSBML_DOT__peg_._191, 47770__SBML_DOTDSBML_DOT__peg_._581, 47770__SBML_DOTDSBML_DOT__peg_._586, 47770__SBML_DOTDSBML_DOT__peg_._1281, 47770__SBML_DOTDSBML_DOT__peg_._1984, 47770__SBML_DOTDSBML_DOT__peg_._914, 47770__SBML_DOTDSBML_DOT__peg_._1190, 47770__SBML_DOTDSBML_DOT__peg_._162, 47770__SBML_DOTDSBML_DOT__peg_._1974, 47770__SBML_DOTDSBML_DOT__peg_._1299, 47770__SBML_DOTDSBML_DOT__peg_._584, 47770__SBML_DOTDSBML_DOT__peg_._910, 47770__SBML_DOTDSBML_DOT__peg_._358, 47770__SBML_DOTDSBML_DOT__peg_._585, 47770__SBML_DOTDSBML_DOT__peg_._1191, 47770__SBML_DOTDSBML_DOT__peg_._587, 47770__SBML_DOTDSBML_DOT__peg_._1192, 47770__SBML_DOTDSBML_DOT__peg_._588, 47770__SBML_DOTDSBML_DOT__peg_._1056, 47770__SBML_DOTDSBML_DOT__peg_._1057, 47770__SBML_DOTDSBML_DOT__peg_._623, 47770__SBML_DOTDSBML_DOT__peg_._616, 47770__SBML_DOTDSBML_DOT__peg_._321, 47770__SBML_DOTDSBML_DOT__peg_._322, 47770__SBML_DOTDSBML_DOT__peg_._431, 47770__SBML_DOTDSBML_DOT__peg_._457, 47770__SBML_DOTDSBML_DOT__peg_._493, 47770__SBML_DOTDSBML_DOT__peg_._1953, 47770__SBML_DOTDSBML_DOT__peg_._989, 47770__SBML_DOTDSBML_DOT__peg_._2036

Subsystem: Pyrimidine metabolism